AGORA2 Acinetobacter haemolyticus TG21157: Nitrogen metabolism
Organism: Acinetobacter haemolyticus TG21157
10 reactions and 8 genes.

1. N-(Carboxyaminomethyl)urea aminohydrolase (CAMUAH)
   2 H+ + N-(Carboxyaminomethyl)urea ⇌ CO2 + N-(Aminomethyl)urea  (cytosol)
   Genes: B795_RS0101620 or WP_008941365.1

2. N-(Aminomethyl)urea aminohydrolase (AMUAH)
   H2O + N-(Aminomethyl)urea ⇌ N-(Hydroxymethyl)urea + Ammonium  (cytosol)
   Genes: B795_RS0101620 or WP_008941365.1

3. carbamate hydro-lyase (CBMTHL), EC 4.2.1.104
   Cyanate + H2O → Carbamate  (cytosol)
   Genes: WP_008941922.1 or B795_RS0103990
   MetaNetX MNXR17227

4. carbamate hydro-lyase (CBMTHL2), EC 4.2.1.104
   Carbamate + 2 H+ ⇌ CO2 + Ammonium  (cytosol)
   Genes: WP_008941922.1 or B795_RS0103990
   MetaNetX MNXR81877

5. Cyanate C-N-lyase (CYNTCNL)
   Cyanate + H+ + Bicarbonate ⇌ Carbamate + CO2  (cytosol)
   Genes: B795_RS0103990 or WP_008941922.1

6. nitric oxide dioxygenase (NODOx), EC 1.14.12.17
   NADH + 2 Nitric oxide + 2 O2 → H+ + NAD+ + 2 Nitrate  (cytosol)
   Genes: 1221299.3.3032_87.peg
   MetaNetX MNXR3849

7. nitrate reductase NADH (NTRARx), EC 1.7.1.1
   H+ + NADH + Nitrate → H2O + NAD+ + Nitrite  (cytosol)
   Genes: 1221299.3.2616_34.peg

8. nitrate reductase NADPH (NTRARy), EC 1.7.1.3
   H+ + NADPH + Nitrate → H2O + NADP+ + Nitrite  (cytosol)
   Genes: 1221299.3.2616_34.peg
   MetaNetX MNXR6576

9. nitric oxide dioxygenase (NODOy), EC 1.14.12.17
   NADPH + 2 Nitric oxide + 2 O2 → H+ + NADP+ + 2 Nitrate  (cytosol)
   Genes: 1221299.3.3032_87.peg
   MetaNetX MNXR3850

10. Ureidoglycolate hydrolase (UGLYCH), EC 3.5.3.19
   H2O + 2 H+ + (-)-Ureidoglycolate → CO2 + glyoxylate + 2 Ammonium  (cytosol)
   Genes: B795_RS0101615 or WP_008941364.1
   MetaNetX MNXR84388